One subsystem of Gut microbiome atlas model msp_1035, a genome-scale metabolic model of Mobilibacterium timonense (metagenomic species pangenome msp_1035): 9 reactions.
The model file names no subsystems; reactions are grouped by the subsystem or pathway that their identifiers have in BiGG, VMH, KEGG or MetaCyc, so a group may be only a fragment of its pathway.

1. 1-(5-Phospho-D-ribosyl)-ATP:pyrophosphate phosphoribosyl-transferase, EC 2.4.2.17
   ATP + PRPP → PPi + Phosphoribosyl-ATP  (cytosol)

2. Phosphoribosyl-ATP pyrophosphohydrolase, EC 3.6.1.31
   H2O + Phosphoribosyl-ATP → PPi + Phosphoribosyl-AMP  (cytosol)

3. 1-(5-phospho-D-ribosyl)-AMP 1,6-hydrolase, EC 3.5.4.19
   H2O + Phosphoribosyl-AMP ⇌ phosphoribosylformiminoaicar-phosphate  (cytosol)

4. L-Histidinol-phosphate phosphohydrolase, EC 3.1.3.15
   H2O + L-histidinol-phosphate → Phosphate + H+ + L-Histidinol  (cytosol)

5. 5-Amino-2-oxopentanoate:2-oxoglutarate aminotransferase, EC 2.6.1.9
   2-Oxoglutarate + L-histidinol-phosphate ⇌ L-Glutamate + imidazole acetol-phosphate  (cytosol)

6. 5-Formiminotetrahydrofolate:L-glutamate N-formiminotransferase, EC 2.1.2.5
   L-Glutamate + 5-Formiminotetrahydrofolate ⇌ Tetrahydrofolate + N-Formimino-L-glutamate  (cytosol)

7. Imidazole acetaldehyde:NAD+ oxidoreductase, EC 1.2.1.3
   H2O + NAD + Imidazole acetaldehyde → NADH + 2 H+ + 4-Imidazoleacetate  (cytosol)

8. Imidazole-glycerol-3-phosphate synthase, EC 2.4.2.-, 4.1.3.-, 4.3.2.10
   L-Glutamine + phosphoribulosylformimino-AICAR-phosphate → L-Glutamate + H+ + D-erythro-imidazol-glycerol-phosphate + AICAR  (cytosol)

9. D-erythro-1-(Imidazol-4-yl)glycerol 3-phosphate hydro-lyase, EC 4.2.1.19
   D-erythro-imidazol-glycerol-phosphate → H2O + imidazole acetol-phosphate  (cytosol)

Subsystem: Histidine metabolism